starch degradation III in Diaphorobacter nitroreducens
Subsystem of Diaphorobacter-nitroreducens (paromita98/RECONSTRUCTION-OF-GENOME-SCALE-METABOLIC-MODEL), a genome-scale metabolic model of Diaphorobacter nitroreducens. It holds 5 reactions.

1. alpha-D-Glucose 1-phosphate 1,6-phosphomutase (rxn00704_c0), EC 5.4.2.2, 2.7.5.1
   Glucose-1-phosphate ⇌ D-glucose-6-phosphate  (cytosol)
   KEGG R08639; MetaNetX MNXR102548

2. D-Ribose 1,5-phosphomutase (rxn00778_c0), EC 5.4.2.2, 2.7.5.1
   Ribose 1-phosphate ⇌ ribose-5-phosphate  (cytosol)
   MetaNetX MNXR106810

3. alpha-D-Hexose 1-phosphate 1,6-phosphomutase (rxn02379_c0), EC 5.4.2.2, 2.7.5.1
   alpha-D-Hexose 1-phosphate ⇌ alpha-D-Hexose 6-phosphate  (cytosol)
   KEGG R03319; MetaNetX MNXR108091

4. alpha-D-glucose 1,6-phosphomutase (rxn12204_c0), EC 5.4.2.2, 2.7.5.1
   Glucose-1-phosphate ⇌ beta-D-Glucose 6-phosphate  (cytosol)

5. D-Ribose 1,5-phosphomutase (rxn15115_c0), EC 5.4.2.2, 2.7.5.1
   Ribose 1-phosphate ⇌ alpha-D-Ribose 5-phosphate  (cytosol)